Intracellular source/sink in Klebsiella pneumoniae strain KP12796
Subsystem of iYL1228 strain model KP12796, a genome-scale metabolic model of Klebsiella pneumoniae strain KP12796. It holds 2 reactions.

Boundary reactions, cytosol, both ways: DNA; DNA 5-methylcytosine.